# Metabolic pathways - Cutibacterium granulosum (part 4 of 5)
KEGG pathway cgrn01100
Organism: Cutibacterium granulosum (Prokaryotes > Bacteria > Actinomycetota > Cutibacterium)
Derived from the reference map by orthology, which does not show that the pathway is active here.

[Further reactions]
- Succinate semialdehyde <=> Succinate. Succinate semialdehyde + NADP+ + H2O <=> Succinate + NADPH + H+ (R00714, EC 1.2.1.16, 1.2.1.79). Catalysed by succinate-semialdehyde dehydrogenase / glutarate-semialdehyde dehydrogenase: gabD.
- Phosphatidate <=> CDP-diacylglycerol. CTP + Phosphatidate <=> Diphosphate + CDP-diacylglycerol (R01799, EC 2.7.7.41). Catalysed by phosphatidate cytidylyltransferase: cdsA (4412665_01098).
- Fe-coproporphyrin III <=> Heme. Fe-coproporphyrin III + 2 S-Adenosyl-L-methionine <=> Heme + 2 CO2 + 2 5'-Deoxyadenosine + 2 L-Methionine (R12002, EC 1.3.98.6). Catalysed by AdoMet-dependent heme synthase: 4412665_00331.
- L-Ornithine <=> D-Ornithine (R00672, EC 5.1.1.12). Catalysed by ornithine racemase: 4412665_00383.
- UDP-N-acetyl-alpha-D-glucosamine <=> UDP-N-acetyl-D-mannosamine (R00420, EC 5.1.3.14). Catalysed by UDP-N-acetylglucosamine 2-epimerase (non-hydrolysing): wecB (4412665_00519).
- Hexadecanoic acid <=> Palmitoyl-CoA. ATP + Hexadecanoic acid + CoA <=> AMP + Palmitoyl-CoA + Diphosphate (R01280, EC 6.2.1.3). Catalysed by long-chain-fatty-acid---CoA ligase: 4412665_00350, 4412665_01635.
- Ubiquinone + NADH + H+ => Ubiquinol + NAD+. Ubiquinone + NADH + H+ + 4 H+ <=> Ubiquinol + NAD+ + 4 H+ (R11945, EC 7.1.1.2). Catalysed by NADH-quinone oxidoreductase subunit A: ndhC (4412665_00110); NADH-quinone oxidoreductase subunit B: nqo6 (4412665_00109); NADH-quinone oxidoreductase subunit C: nqo5 (4412665_00080), nuoC (4412665_00108); NADH-quinone oxidoreductase subunit D: nqo4 (4412665_00107), ndhH (4412665_00215); NADH-quinone oxidoreductase subunit E: nuoE (4412665_00106); NADH-quinone oxidoreductase subunit F: nqo1 (4412665_00105); NADH-quinone oxidoreductase subunit G: nqo3 (4412665_00104); NADH-quinone oxidoreductase subunit H: nuoH (4412665_00103); NADH-quinone oxidoreductase subunit I: 4412665_00079, nqo9 (4412665_00102); NADH-quinone oxidoreductase subunit J: nuoJ (4412665_00101); NADH-quinone oxidoreductase subunit K: nuoK (4412665_00100); NADH-quinone oxidoreductase subunit L: nuoL (4412665_00099); NADH-quinone oxidoreductase subunit M: nuoM (4412665_00098); NADH-quinone oxidoreductase subunit N: nuoN (4412665_00097).
- D-Ribose 5-phosphate <=> 5-Phospho-alpha-D-ribose 1-diphosphate. ATP + D-Ribose 5-phosphate <=> AMP + 5-Phospho-alpha-D-ribose 1-diphosphate (R01049, EC 2.7.6.1). Catalysed by ribose-phosphate pyrophosphokinase: prs (4412665_00851).
- D-Ribose 5-phosphate + D-Glyceraldehyde 3-phosphate + L-Glutamine <=> Pyridoxal phosphate. D-Ribose 5-phosphate + D-Glyceraldehyde 3-phosphate + L-Glutamine <=> Pyridoxal phosphate + L-Glutamate + 3 H2O + Orthophosphate (R10089, EC 4.3.3.6). Catalysed by pyridoxal 5'-phosphate synthase pdxS subunit: pdxS (4412665_01131); pyridoxal 5'-phosphate synthase pdxT subunit: pdxT (4412665_01132).
- 2-Oxoadipate <=> Glutaryl-CoA. 2-Oxoadipate + CoA + NAD+ <=> Glutaryl-CoA + CO2 + NADH + H+ (R01933, EC 1.2.1.-). Catalysed by dihydrolipoyl dehydrogenase: lpd.
- Malonyl-[acyl-carrier protein] + Hexadecanoyl-[acp] <=> 3-Oxostearoyl-[acp]. Hexadecanoyl-[acp] + Malonyl-[acyl-carrier protein] <=> 3-Oxostearoyl-[acp] + Acyl-carrier protein + CO2 (R07762, EC 2.3.1.179). Catalysed by 3-oxoacyl-[acyl-carrier-protein] synthase II: fabF.
- CoA <=> Acyl-carrier protein. CoA + Apo-[acyl-carrier protein] <=> Adenosine 3',5'-bisphosphate + Acyl-carrier protein (R01625, EC 2.7.8.7). Catalysed by holo-[acyl-carrier protein] synthase: acpS (4412665_01853).
- Acetyl-CoA <=> Malonyl-CoA. Malonyl-CoA + Pyruvate <=> Acetyl-CoA + Oxaloacetate (R00353, EC 2.1.3.1). Catalysed by methylmalonyl-CoA carboxyltransferase 5S subunit: 4412665_00693; methylmalonyl-CoA carboxyltransferase 12S subunit: 4412665_00694, 4412665_00695; methylmalonyl-CoA carboxyltransferase 1.3S subunit: 4412665_00696.
- Propanoyl-CoA <=> (S)-Methylmalonyl-CoA. (S)-Methylmalonyl-CoA + Pyruvate <=> Propanoyl-CoA + Oxaloacetate (R00930, EC 2.1.3.1). Catalysed by methylmalonyl-CoA carboxyltransferase 5S subunit: 4412665_00693.
- Propanoyl-CoA <=> Enzyme N6-(S-propyldihydrolipoyl)lysine. Propanoyl-CoA + Enzyme N6-(dihydrolipoyl)lysine <=> CoA + Enzyme N6-(S-propyldihydrolipoyl)lysine (R10998, EC 2.3.1.168). Catalysed by 2-oxoisovalerate dehydrogenase E2 component (dihydrolipoyl transacylase): pdhC.
- Fumarate <=> L-Aspartate. L-Aspartate <=> Fumarate + Ammonia (R00490, EC 4.3.1.1). Catalysed by aspartate ammonia-lyase: aspA (4412665_00093).
- L-Glutamate <=> L-Glutamine. L-Glutamine + H2O <=> L-Glutamate + Ammonia (R00256, EC 3.5.1.2, 6.3.5.5). Catalysed by carbamoyl-phosphate synthase large subunit: carB; carbamoyl-phosphate synthase small subunit: carA; phosphoribosylformylglycinamidine synthase subunit PurQ / glutaminase: purQ.
- L-Glutamate <=> D-Glutamate (R00260, EC 5.1.1.3). Catalysed by glutamate racemase: murI (4412665_01685).
- Pyridoxine <=> Pyridoxine phosphate. ATP + Pyridoxine <=> ADP + Pyridoxine phosphate (R01909, EC 2.7.1.35). Catalysed by pyridoxine kinase: pdxY (4412665_01292), pdxK (4412665_01719).
- Ammonia <=> Carbamoyl phosphate. ATP + Ammonia + HCO3- <=> ADP + Carbamoyl phosphate + H2O (R00150, EC 2.7.2.2). Catalysed by carbamate kinase: arcC1 (4412665_01283).
- Pyruvate <=> (R)-Lactate. (R)-Lactate + Acceptor <=> Pyruvate + Reduced acceptor (R00297, EC 1.1.99.6). Catalysed by D-lactate dehydrogenase: 4412665_01759.
- Pyruvate <=> (S)-Lactate. (S)-Lactate + NAD+ <=> Pyruvate + NADH + H+ (R00703, EC 1.1.1.27). Catalysed by L-lactate dehydrogenase: ldh (4412665_00429), ldh2 (4412665_01011).
- D-Alanine <=> D-Alanyl-D-alanine. ATP + 2 D-Alanine <=> ADP + Orthophosphate + D-Alanyl-D-alanine (R01150, EC 6.3.2.4). Catalysed by D-alanine-D-alanine ligase: ddl (4412665_01485).
- Pyruvate <=> Acetate. Pyruvate + Ubiquinone + H2O <=> Acetate + Ubiquinol + CO2 (R03145, EC 1.2.5.1). Catalysed by pyruvate dehydrogenase (quinone): poxB (4412665_01572).
- L-Cysteine + [Enzyme]-cysteine <=> [Enzyme]-S-sulfanylcysteine. [Enzyme]-cysteine + L-Cysteine <=> [Enzyme]-S-sulfanylcysteine + L-Alanine (R07460, EC 2.8.1.7). Catalysed by cysteine desulfurase: nifS (4412665_01373).
- Oxaloacetate <=> Phosphoenolpyruvate. Diphosphate + Oxaloacetate <=> Orthophosphate + Phosphoenolpyruvate + CO2 (R00346, EC 4.1.1.38). Catalysed by phosphoenolpyruvate carboxykinase (diphosphate): 4412665_01276.
- Phosphoenolpyruvate <=> Pyruvate. Nucleoside triphosphate + Pyruvate <=> NDP + Phosphoenolpyruvate (R02320, EC 2.7.1.40). Catalysed by pyruvate kinase: pyk.
- Oxaloacetate <=> L-Aspartate. L-Aspartate + H2O + Oxygen <=> Oxaloacetate + Ammonia + Hydrogen peroxide (R00357, EC 1.4.3.16). Catalysed by L-aspartate oxidase: nadB.
- Glyoxylate <=> Glycolate. Glycolate + NAD+ <=> Glyoxylate + NADH + H+ (R00717, EC 1.1.1.26). Catalysed by glyoxylate reductase: 4412665_00364.
- 2-Oxoglutarate <=> Succinyl-CoA. 2-Oxoglutarate + CoA + NAD+ <=> Succinyl-CoA + CO2 + NADH + H+ (R08549, EC 1.2.1.105). Catalysed by dihydrolipoyl dehydrogenase: lpd; multifunctional 2-oxoglutarate metabolism enzyme: kgd.
- D-Glutamate <=> D-Glutamine. D-Glutamine + H2O <=> D-Glutamate + Ammonia (R01579, EC 3.5.1.2). Catalysed by phosphoribosylformylglycinamidine synthase subunit PurQ / glutaminase: purQ.
- 2-Methylpropanoyl-CoA <=> [Dihydrolipoyllysine-residue (2-methylpropanoyl)transferase] S-(2-methylpropanoyl)dihydrolipoyllysine. 2-Methylpropanoyl-CoA + Enzyme N6-(dihydrolipoyl)lysine <=> CoA + [Dihydrolipoyllysine-residue (2-methylpropanoyl)transferase] S-(2-methylpropanoyl)dihydrolipoyllysine (R02662, EC 2.3.1.168). Catalysed by 2-oxoisovalerate dehydrogenase E2 component (dihydrolipoyl transacylase): pdhC.
- 2-Phenylacetamide <=> Phenylacetic acid. 2-Phenylacetamide + H2O <=> Phenylacetic acid + Ammonia (R02540, EC 3.5.1.4). Catalysed by amidase: nylA (4412665_00651).
- Maleylpyruvate <=> 3-Fumarylpyruvate (R03868, EC 5.2.1.4). Catalysed by maleylpyruvate isomerase: 4412665_01754.
- Itaconate <=> Itaconyl-CoA. ATP + Itaconate + CoA <=> ADP + Orthophosphate + Itaconyl-CoA (R02404, EC 6.2.1.5). Catalysed by succinyl-CoA synthetase alpha subunit: sucD_2; succinyl-CoA synthetase beta subunit: sucC.
- D-Fructose 6-phosphate <=> D-Fructose 1,6-bisphosphate. Diphosphate + D-Fructose 6-phosphate <=> Orthophosphate + D-Fructose 1,6-bisphosphate (R00764, EC 2.7.1.90). Catalysed by diphosphate-dependent phosphofructokinase: pfp (4412665_01270); ATP-dependent phosphofructokinase / diphosphate-dependent phosphofructokinase: pfkA_2.
- GTP <=> Guanosine 3'-diphosphate 5'-triphosphate. ATP + GTP <=> AMP + Guanosine 3'-diphosphate 5'-triphosphate (R00429, EC 2.7.6.5). Catalysed by GTP diphosphokinase / guanosine-3',5'-bis(diphosphate) 3'-diphosphatase: relA (4412665_01343).
- Guanosine 3'-diphosphate 5'-triphosphate <=> Guanosine 3',5'-bis(diphosphate). Guanosine 3'-diphosphate 5'-triphosphate + H2O <=> Guanosine 3',5'-bis(diphosphate) + Orthophosphate (R03409, EC 3.6.1.11, 3.6.1.40). Catalysed by exopolyphosphatase / guanosine-5'-triphosphate,3'-diphosphate pyrophosphatase: gppA (4412665_00860).
- Guanosine 3',5'-bis(diphosphate) <=> GDP. Guanosine 3',5'-bis(diphosphate) + H2O <=> GDP + Diphosphate (R00336, EC 3.1.7.2). Catalysed by GTP diphosphokinase / guanosine-3',5'-bis(diphosphate) 3'-diphosphatase: relA.
- GDP <=> GTP. GTP + Pyruvate <=> GDP + Phosphoenolpyruvate (R00430, EC 2.7.1.40). Catalysed by pyruvate kinase: pyk.
- Guanosine <=> Guanine. Guanosine + H2O <=> Guanine + D-Ribose (R01677, EC 3.2.2.1). Catalysed by purine nucleosidase: rihA (4412665_00787).
- Guanine <=> GMP. GMP + Diphosphate <=> Guanine + 5-Phospho-alpha-D-ribose 1-diphosphate (R01229, EC 2.4.2.8). Catalysed by hypoxanthine phosphoribosyltransferase: hpt (4412665_00227).
- Xanthosine <=> Xanthine. Xanthosine + H2O <=> Xanthine + D-Ribose (R02143, EC 3.2.2.1). Catalysed by purine nucleosidase: rihA.
- Xanthine <=> Xanthosine 5'-phosphate. Xanthosine 5'-phosphate + Diphosphate <=> Xanthine + 5-Phospho-alpha-D-ribose 1-diphosphate (R02142, EC 2.4.2.8). Catalysed by hypoxanthine phosphoribosyltransferase: hpt.
- Xanthosine 5'-phosphate <=> Xanthosine. Xanthosine 5'-phosphate + H2O <=> Xanthosine + Orthophosphate (R02719, EC 3.1.3.5). Catalysed by 5'-nucleotidase: yhcR; 5'-nucleotidase: nagD_1.
- Xanthosine <=> Xanthine. Xanthosine + Orthophosphate <=> Xanthine + alpha-D-Ribose 1-phosphate (R02297, EC 2.4.2.1). Catalysed by purine-nucleoside phosphorylase: punA; purine-nucleoside phosphorylase: deoD.
- dGTP <=> dGMP. dGTP + H2O <=> dGMP + Diphosphate (R01855, EC 3.6.1.-). Catalysed by XTP/dITP diphosphohydrolase: rdgB (4412665_01683).
- dGTP <=> Deoxyguanosine. dGTP + H2O <=> Deoxyguanosine + Triphosphate (R01856, EC 3.1.5.1). Catalysed by dGTPase: dgt (4412665_01117).
- Deoxyguanosine <=> dGMP. dGMP + H2O <=> Deoxyguanosine + Orthophosphate (R01968, EC 3.1.3.5). Catalysed by 5'-nucleotidase: yhcR; 5'-nucleotidase: nagD_1.
- Deoxyguanosine <=> Guanine. Deoxyguanosine + Orthophosphate <=> Guanine + 2-Deoxy-D-ribose 1-phosphate (R01969, EC 2.4.2.1). Catalysed by purine-nucleoside phosphorylase: punA; purine-nucleoside phosphorylase: deoD.
- GTP <=> dGTP. GTP + Formate <=> dGTP + CO2 + H2O (R11633, EC 1.1.98.6). Catalysed by ribonucleoside-triphosphate reductase (formate): nrdD (4412665_00547).
- Dihydrofolate <=> Folate. Dihydrofolate + NAD+ <=> Folate + NADH + H+ (R02235, EC 1.5.1.3). Catalysed by dihydrofolate reductase: dhfrIII.
- Folate <=> Tetrahydrofolate. Tetrahydrofolate + 2 NAD+ <=> Folate + 2 NADH + 2 H+ (R00937, EC 1.5.1.3). Catalysed by dihydrofolate reductase: dhfrIII.
- Tetrahydrofolate <=> 10-Formyltetrahydrofolate. 10-Formyltetrahydrofolate + H2O <=> Formate + Tetrahydrofolate (R00944, EC 3.5.1.10). Catalysed by formyltetrahydrofolate deformylase: purU (4412665_00731).
- Folinic acid <=> 5,10-Methenyltetrahydrofolate. ATP + Folinic acid + H+ <=> ADP + Orthophosphate + 5,10-Methenyltetrahydrofolate (R02301, EC 6.3.3.2). Catalysed by 5-formyltetrahydrofolate cyclo-ligase: 4412665_00834.
- Tetrahydrofolate <=> 10-Formyltetrahydrofolate. L-Methionyl-tRNA + 10-Formyltetrahydrofolate <=> Tetrahydrofolate + N-Formylmethionyl-tRNA (R03940, EC 2.1.2.9). Catalysed by methionyl-tRNA formyltransferase: fmt (4412665_01313).
- Tetrahydrofolate <=> 5,10-Methenyltetrahydrofolate. 5'-Phosphoribosylglycinamide + 5,10-Methenyltetrahydrofolate + H2O <=> 5'-Phosphoribosyl-N-formylglycinamide + Tetrahydrofolate (R04326, EC 2.1.2.2). Catalysed by phosphoribosylglycinamide formyltransferase 1: purN.
- Folate <=> Tetrahydrofolate. Tetrahydrofolate + 2 NADP+ <=> Folate + 2 NADPH + 2 H+ (R00940, EC 1.5.1.3). Catalysed by dihydrofolate reductase: dhfrIII.
- Dihydrofolate <=> Folate. Dihydrofolate + NADP+ <=> Folate + NADPH + H+ (R02236, EC 1.5.1.3). Catalysed by dihydrofolate reductase: dhfrIII.
- L-Methionine <=> Methanethiol. O-Acetyl-L-homoserine + Methanethiol <=> L-Methionine + Acetate (R00651, EC 2.5.1.49). Catalysed by O-acetylhomoserine (thiol)-lyase: metZ (4412665_00333).
- Adenylyl sulfate <=> P1,P4-Bis(5'-adenosyl)tetraphosphate. Adenylyl sulfate + ATP <=> Sulfate + P1,P4-Bis(5'-adenosyl)tetraphosphate (R01618, EC 2.7.7.53). Catalysed by ATP adenylyltransferase: 4412665_01257.
- Adenosine <=> Adenine. Adenosine + H2O <=> Adenine + D-Ribose (R01245, EC 3.2.2.1). Catalysed by purine nucleosidase: rihA.
- Adenosine <=> Adenine. Adenosine + Orthophosphate <=> Adenine + alpha-D-Ribose 1-phosphate (R01561, EC 2.4.2.1). Catalysed by purine-nucleoside phosphorylase: punA; purine-nucleoside phosphorylase: deoD.
- AMP <=> Adenine. AMP + Diphosphate <=> Adenine + 5-Phospho-alpha-D-ribose 1-diphosphate (R00190, EC 2.4.2.7). Catalysed by adenine phosphoribosyltransferase: apt (4412665_01344).
- P1,P4-Bis(5'-adenosyl)tetraphosphate <=> ADP. ADP + ATP <=> Orthophosphate + P1,P4-Bis(5'-adenosyl)tetraphosphate (R00126, EC 2.7.7.53). Catalysed by ATP adenylyltransferase: 4412665_01257.
- dATP <=> dADP. dATP + Pyruvate <=> dADP + Phosphoenolpyruvate (R01138, EC 2.7.1.40). Catalysed by pyruvate kinase: pyk.
- dADP <=> dAMP. ATP + dAMP <=> ADP + dADP (R01547, EC 2.7.4.3). Catalysed by adenylate kinase: adk.
- dAMP <=> Deoxyadenosine. dAMP + H2O <=> Deoxyadenosine + Orthophosphate (R02088, EC 3.1.3.5). Catalysed by 5'-nucleotidase: yhcR; 5'-nucleotidase: nagD_1.
- Deoxyadenosine <=> Adenine. Deoxyadenosine + Orthophosphate <=> Adenine + 2-Deoxy-D-ribose 1-phosphate (R02557, EC 2.4.2.1). Catalysed by purine-nucleoside phosphorylase: punA; purine-nucleoside phosphorylase: deoD.
- ATP <=> dATP. ATP + Formate <=> dATP + CO2 + H2O (R11634, EC 1.1.98.6). Catalysed by ribonucleoside-triphosphate reductase (formate): nrdD.
- Cob(I)yrinate a,c diamide <=> Adenosyl cobyrinate a,c diamide. Cob(I)yrinate a,c diamide + ATP <=> Adenosyl cobyrinate a,c diamide + Triphosphate (R05220, EC 2.5.1.17). Catalysed by cob(I)alamin adenosyltransferase: 4412665_01392; cob(I)alamin adenosyltransferase: btuR_1, btuR_2.
- 1-(5'-Phosphoribosyl)-5-amino-4-imidazolecarboxamide <=> 5-Amino-4-imidazolecarboxyamide. 1-(5'-Phosphoribosyl)-5-amino-4-imidazolecarboxamide + Diphosphate <=> 5-Amino-4-imidazolecarboxyamide + 5-Phospho-alpha-D-ribose 1-diphosphate (R04378, EC 2.4.2.7). Catalysed by adenine phosphoribosyltransferase: apt.
- Inosine <=> Hypoxanthine. Inosine + H2O <=> Hypoxanthine + D-Ribose (R01770, EC 3.2.2.1). Catalysed by purine nucleosidase: rihA.
- Hypoxanthine <=> Deoxyinosine. Deoxyinosine + Orthophosphate <=> Hypoxanthine + 2-Deoxy-D-ribose 1-phosphate (R02748, EC 2.4.2.1). Catalysed by purine-nucleoside phosphorylase: punA; purine-nucleoside phosphorylase: deoD.
- IMP <=> Hypoxanthine. IMP + Diphosphate <=> Hypoxanthine + 5-Phospho-alpha-D-ribose 1-diphosphate (R01132, EC 2.4.2.8). Catalysed by hypoxanthine phosphoribosyltransferase: hpt.
- IMP <=> GMP. IMP + Ammonia + NADP+ <=> GMP + NADPH + H+ (R01134, EC 1.7.1.7). Catalysed by GMP reductase: guaB_1 (4412665_00726).
- Dimethylallyl diphosphate <=> tRNA containing 6-isopentenyladenosine. Dimethylallyl diphosphate + tRNA adenine <=> Diphosphate + tRNA containing 6-isopentenyladenosine (R01122, EC 2.5.1.75). Catalysed by tRNA dimethylallyltransferase: miaA (4412665_01212).
- 3-Methyl-2-oxobutanoic acid <=> [Dihydrolipoyllysine-residue (2-methylpropanoyl)transferase] S-(2-methylpropanoyl)dihydrolipoyllysine. 3-Methyl-2-oxobutanoic acid + Enzyme N6-(lipoyl)lysine <=> [Dihydrolipoyllysine-residue (2-methylpropanoyl)transferase] S-(2-methylpropanoyl)dihydrolipoyllysine + CO2 (R01701, EC 1.2.4.4). Catalysed by 2-oxoisovalerate dehydrogenase E1 component subunit alpha: pdhA; 2-oxoisovalerate dehydrogenase E1 component subunit beta: pdhB.
- 2-Oxobutanoate <=> 2-(alpha-Hydroxypropyl)thiamine diphosphate. 2-Oxobutanoate + Thiamin diphosphate <=> 2-(alpha-Hydroxypropyl)thiamine diphosphate + CO2 (R10996, EC 1.2.4.4). Catalysed by 2-oxoisovalerate dehydrogenase E1 component subunit alpha: pdhA; 2-oxoisovalerate dehydrogenase E1 component subunit beta: pdhB.
- 2-(alpha-Hydroxypropyl)thiamine diphosphate <=> Enzyme N6-(S-propyldihydrolipoyl)lysine. 2-(alpha-Hydroxypropyl)thiamine diphosphate + Enzyme N6-(lipoyl)lysine <=> Enzyme N6-(S-propyldihydrolipoyl)lysine + Thiamin diphosphate (R10997, EC 1.2.4.4). Catalysed by 2-oxoisovalerate dehydrogenase E1 component subunit alpha: pdhA; 2-oxoisovalerate dehydrogenase E1 component subunit beta: pdhB.
- (S)-3-Methyl-2-oxopentanoic acid <=> [Dihydrolipoyllysine-residue (2-methylpropanoyl)transferase] S-(2-methylbutanoyl)dihydrolipoyllysine. (S)-3-Methyl-2-oxopentanoic acid + Enzyme N6-(lipoyl)lysine <=> [Dihydrolipoyllysine-residue (2-methylpropanoyl)transferase] S-(2-methylbutanoyl)dihydrolipoyllysine + CO2 (R04225, EC 1.2.4.4). Catalysed by 2-oxoisovalerate dehydrogenase E1 component subunit alpha: pdhA; 2-oxoisovalerate dehydrogenase E1 component subunit beta: pdhB.
- (S)-2-Methylbutanoyl-CoA <=> [Dihydrolipoyllysine-residue (2-methylpropanoyl)transferase] S-(2-methylbutanoyl)dihydrolipoyllysine. (S)-2-Methylbutanoyl-CoA + Enzyme N6-(dihydrolipoyl)lysine <=> CoA + [Dihydrolipoyllysine-residue (2-methylpropanoyl)transferase] S-(2-methylbutanoyl)dihydrolipoyllysine (R03174, EC 2.3.1.168). Catalysed by 2-oxoisovalerate dehydrogenase E2 component (dihydrolipoyl transacylase): pdhC.
- D-Fructose <=> D-Fructose 6-phosphate. ATP + D-Fructose <=> ADP + D-Fructose 6-phosphate (R00760, EC 2.7.1.4). Catalysed by fructokinase: iolC (4412665_00374).
- D-Fructose 1-phosphate <=> Glycerone phosphate. D-Fructose 1-phosphate <=> Glycerone phosphate + D-Glyceraldehyde (R02568, EC 4.1.2.13). Catalysed by fructose-bisphosphate aldolase, class I: fda; fructose-bisphosphate aldolase, class II: fba.
- D-Fructose <=> D-Fructose 1-phosphate. Protein N(pi)-phospho-L-histidine + D-Fructose <=> Protein histidine + D-Fructose 1-phosphate (R03232, EC 2.7.1.202). Catalysed by fructose PTS system EIIBC or EIIC component: fruA (4412665_00513).
- alpha-D-Glucose <=> beta-D-Glucose (R01602, EC 5.1.3.3). Catalysed by aldose 1-epimerase: galM.
- beta-D-Glucose <=> beta-D-Glucose 6-phosphate. ATP + beta-D-Glucose <=> ADP + beta-D-Glucose 6-phosphate (R01600, EC 2.7.1.2). Catalysed by glucokinase: glkA.
- beta-D-Glucose <=> beta-D-Glucose 6-phosphate. Polyphosphate + beta-D-Glucose <=> Polyphosphate + beta-D-Glucose 6-phosphate (R02187, EC 2.7.1.63). Catalysed by polyphosphate glucokinase: ppgK.
- alpha-D-Glucose 6-phosphate <=> alpha-D-Glucose. Protein N(pi)-phospho-L-histidine + D-Glucose <=> Protein histidine + alpha-D-Glucose 6-phosphate (R02738, EC 2.7.1.199). Catalysed by sugar PTS system EIIA component: ptsG_3 (4412665_00972).
- CTP <=> CMP. CTP + H2O <=> CMP + Diphosphate (R00515, EC 3.6.1.-). Catalysed by nucleoside triphosphate pyrophosphatase: yhdE (4412665_01716).
- CMP <=> Cytidine. CMP + H2O <=> Cytidine + Orthophosphate (R00511, EC 3.1.3.5). Catalysed by 5'-nucleotidase: yhcR; 5'-nucleotidase: nagD_1.
- Cytidine <=> Uridine. Cytidine + H2O <=> Uridine + Ammonia (R01878, EC 3.5.4.5). Catalysed by cytidine deaminase: cdd (4412665_00738).
- CMP <=> Cytidine. ATP + Cytidine <=> ADP + CMP (R00513, EC 2.7.1.48). Catalysed by uridine kinase: 4412665_01725.
- CMP <=> Cytidine. UTP + Cytidine <=> UDP + CMP (R00516). Catalysed by uridine kinase: 4412665_01725.
- CMP <=> Cytidine. GTP + Cytidine <=> GDP + CMP (R00517, EC 2.7.1.48). Catalysed by uridine kinase: 4412665_01725.
- CMP <=> Cytidine. dATP + Cytidine <=> dADP + CMP (R01548). Catalysed by uridine kinase: 4412665_01725.
- CMP <=> Cytidine. dGTP + Cytidine <=> dGDP + CMP (R02091). Catalysed by uridine kinase: 4412665_01725.
- CMP <=> Cytidine. dCTP + Cytidine <=> dCDP + CMP (R02371). Catalysed by uridine kinase: 4412665_01725.
- CMP <=> Cytidine. dUTP + Cytidine <=> dUDP + CMP (R02372). Catalysed by uridine kinase: 4412665_01725.
- CDP <=> CMP. ATP + CMP <=> ADP + CDP (R00512, EC 2.7.4.25). Catalysed by CMP/dCMP kinase: cmk (4412665_01303).
- dUDP <=> dUMP. ATP + dUMP <=> ADP + dUDP (R02098, EC 2.7.4.9). Catalysed by dTMP kinase: tmk.
- dUMP <=> dCMP. dCMP + H2O <=> dUMP + Ammonia (R01663, EC 3.5.4.12). Catalysed by dCMP deaminase: 4412665_00128.
- dUTP <=> UTP. UTP + Formate <=> dUTP + CO2 + H2O (R11635, EC 1.1.98.6). Catalysed by ribonucleoside-triphosphate reductase (formate): nrdD.
- CTP <=> dCTP. CTP + Formate <=> dCTP + CO2 + H2O (R11636, EC 1.1.98.6). Catalysed by ribonucleoside-triphosphate reductase (formate): nrdD.
- 5-Aminopentanoate <=> D-Proline (R02825, EC 1.4.1.12). Catalysed by 2,4-diaminopentanoate dehydrogenase: 4412665_00379.
- (2R,5S)-2,5-Diaminohexanoate <=> 2-Amino-5-oxohexanoate. (2R,5S)-2,5-Diaminohexanoate + H2O + NAD+ <=> 2-Amino-5-oxohexanoate + Ammonia + NADH + H+ (R04687, EC 1.4.1.12). Catalysed by 2,4-diaminopentanoate dehydrogenase: 4412665_00379.
- (2R,5S)-2,5-Diaminohexanoate <=> 2-Amino-5-oxohexanoate. (2R,5S)-2,5-Diaminohexanoate + H2O + NADP+ <=> 2-Amino-5-oxohexanoate + Ammonia + NADPH + H+ (R04688, EC 1.4.1.12). Catalysed by 2,4-diaminopentanoate dehydrogenase: 4412665_00379.
- L-Serine <=> Dehydroalanine. L-Serine <=> Dehydroalanine + H2O (R00590, EC 4.3.1.17). Catalysed by L-serine dehydratase: sdaA.
- L-Serine <=> 5,10-Methylenetetrahydromethanopterin. L-Serine + 5,6,7,8-Tetrahydromethanopterin <=> 5,10-Methylenetetrahydromethanopterin + Glycine + H2O (R09099, EC 2.1.2.1). Catalysed by glycine hydroxymethyltransferase: glyA.
- N-Acetyl-D-glucosamine <=> N-Acetyl-alpha-D-glucosamine 1-phosphate. N-Acetyl-D-glucosamine + ATP <=> N-Acetyl-alpha-D-glucosamine 1-phosphate + ADP (R08968, EC 2.7.1.162, 2.7.1.-). Catalysed by N-acetylmuramate 1-kinase: ydiB.
- Uroporphyrinogen I <=> Coproporphyrinogen I. Uroporphyrinogen I <=> Coproporphyrinogen I + 4 CO2 (R04972, EC 4.1.1.37). Catalysed by uroporphyrinogen decarboxylase: hemE.
- Protoporphyrin <=> Magnesium protoporphyrin. ATP + Protoporphyrin + Magnesium cation + H2O <=> ADP + Orthophosphate + Magnesium protoporphyrin + 2 H+ (R03877, EC 6.6.1.1). Catalysed by magnesium chelatase subunit D: bchI_2 (4412665_00462); magnesium chelatase subunit I: bchI_1 (4412665_00461).
- Hydroxyproline <=> L-1-Pyrroline-3-hydroxy-5-carboxylate. Hydroxyproline + NAD+ <=> L-1-Pyrroline-3-hydroxy-5-carboxylate + NADH + H+ (R03291, EC 1.5.1.2). Catalysed by pyrroline-5-carboxylate reductase: proC.
- Hydroxyproline <=> L-1-Pyrroline-3-hydroxy-5-carboxylate. Hydroxyproline + NADP+ <=> L-1-Pyrroline-3-hydroxy-5-carboxylate + NADPH + H+ (R03293, EC 1.5.1.2). Catalysed by pyrroline-5-carboxylate reductase: proC.
- alpha-D-Ribose 1-phosphate <=> D-Ribose 5-phosphate (R01057, EC 5.4.2.2). Catalysed by phosphoglucomutase: pgm.
- UMP <=> UTP. UTP + H2O <=> UMP + Diphosphate (R00662, EC 3.6.1.-). Catalysed by nucleoside triphosphate pyrophosphatase: yhdE.
- UMP <=> Uridine. UMP + H2O <=> Uridine + Orthophosphate (R00963, EC 3.1.3.5). Catalysed by 5'-nucleotidase: yhcR; 5'-nucleotidase: nagD_1.
- UMP <=> Uracil. UMP + Diphosphate <=> Uracil + 5-Phospho-alpha-D-ribose 1-diphosphate (R00966, EC 2.4.2.9). Catalysed by uracil phosphoribosyltransferase: upp (4412665_00301); pyrimidine operon attenuation protein / uracil phosphoribosyltransferase: pyrR (4412665_01187).
- UMP <=> Uridine. UTP + Uridine <=> UDP + UMP (R00967). Catalysed by uridine kinase: 4412665_01725.
- UMP <=> Uridine. GTP + Uridine <=> GDP + UMP (R00968, EC 2.7.1.48). Catalysed by uridine kinase: 4412665_01725.
- UMP <=> Uridine. ITP + Uridine <=> IDP + UMP (R00970). Catalysed by uridine kinase: 4412665_01725.
- UMP <=> Uridine. dGTP + Uridine <=> dGDP + UMP (R01880). Catalysed by uridine kinase: 4412665_01725.
- UMP <=> Uridine. dTTP + Uridine <=> dTDP + UMP (R02097). Catalysed by uridine kinase: 4412665_01725.
- UMP <=> Uridine. dCTP + Uridine <=> dCDP + UMP (R02327). Catalysed by uridine kinase: 4412665_01725.
- UMP <=> Uridine. dUTP + Uridine <=> dUDP + UMP (R02332). Catalysed by uridine kinase: 4412665_01725.
- Thiamin diphosphate <=> Thiamin monophosphate. Thiamin diphosphate + H2O <=> Thiamin monophosphate + Orthophosphate (R00615, EC 3.6.1.-). Catalysed by ribosome biogenesis GTPase / thiamine phosphate phosphatase: rsgA.
- Thiamin diphosphate <=> Thiamin triphosphate. Thiamin diphosphate + ADP <=> Thiamin triphosphate + AMP (R11319, EC 2.7.4.3). Catalysed by adenylate kinase: adk.
- 1-Phosphatidyl-D-myo-inositol <=> Phosphatidyl-myo-inositol monomannoside. GDP-D-mannose + 1-Phosphatidyl-D-myo-inositol <=> GDP + Phosphatidyl-myo-inositol monomannoside (R12038, EC 2.4.1.345). Catalysed by phosphatidyl-myo-inositol alpha-mannosyltransferase: pimA (4412665_01260).
- Triacylated phosphatidyl-myo-inositol dimannoside <=> Triacylated phosphatidyl-myo-inositol trimannoside. GDP-D-mannose + Triacylated phosphatidyl-myo-inositol dimannoside <=> GDP + Triacylated phosphatidyl-myo-inositol trimannoside (R11994, EC 2.4.1.-). Catalysed by alpha-1,6-mannosyltransferase: pimC (4412665_00007).
- 2-Polyprenyl-6-methoxy-1,4-benzoquinone <=> 2-Polyprenyl-3-methyl-6-methoxy-1,4-benzoquinone. 2-Polyprenyl-6-methoxy-1,4-benzoquinone + S-Adenosyl-L-methionine <=> 2-Polyprenyl-3-methyl-6-methoxy-1,4-benzoquinone + S-Adenosyl-L-homocysteine (R08774). Catalysed by demethylmenaquinone methyltransferase / 2-methoxy-6-polyprenyl-1,4-benzoquinol methylase: ubiE.
- Links Ubiquinol and Ubiquinone. 2 Ubiquinol + Oxygen + 4 H+ <=> 2 Ubiquinone + 2 H2O + 4 H+ (R11325, EC 7.1.1.7). Catalysed by cytochrome bd ubiquinol oxidase subunit I: cydA (4412665_00570); cytochrome bd ubiquinol oxidase subunit II: cydB (4412665_00569).
- meso-2,6-Diaminoheptanedioate <=> UDP-N-acetylmuramoyl-L-alanyl-gamma-D-glutamyl-meso-2,6-diaminopimelate. ATP + UDP-N-acetylmuramoyl-L-alanyl-D-glutamate + meso-2,6-Diaminoheptanedioate <=> ADP + Orthophosphate + UDP-N-acetylmuramoyl-L-alanyl-gamma-D-glutamyl-meso-2,6-diaminopimelate (R02788, EC 6.3.2.13). Catalysed by UDP-N-acetylmuramoyl-L-alanyl-D-glutamate--2,6-diaminopimelate ligase: murE (4412665_01781).
- UDP-N-acetylmuramoyl-L-alanyl-gamma-D-glutamyl-meso-2,6-diaminopimelate <=> UDP-N-acetylmuramoyl-L-alanyl-D-glutamyl-6-carboxy-L-lysyl-D-alanyl-D-alanine. ATP + UDP-N-acetylmuramoyl-L-alanyl-gamma-D-glutamyl-meso-2,6-diaminopimelate + D-Alanyl-D-alanine <=> ADP + Orthophosphate + UDP-N-acetylmuramoyl-L-alanyl-D-glutamyl-6-carboxy-L-lysyl-D-alanyl-D-alanine (R04617, EC 6.3.2.10). Catalysed by UDP-N-acetylmuramoyl-tripeptide--D-alanyl-D-alanine ligase: murF (4412665_01780).
- UDP-N-acetylmuramoyl-L-alanyl-D-glutamyl-6-carboxy-L-lysyl-D-alanyl-D-alanine <=> Undecaprenyl-diphospho-N-acetylmuramoyl-L-alanyl-D-glutamyl-meso-2,6-diaminopimeloyl-D-alanyl-D-alanine. UDP-N-acetylmuramoyl-L-alanyl-D-glutamyl-6-carboxy-L-lysyl-D-alanyl-D-alanine + di-trans,poly-cis-Undecaprenyl phosphate <=> UMP + Undecaprenyl-diphospho-N-acetylmuramoyl-L-alanyl-D-glutamyl-meso-2,6-diaminopimeloyl-D-alanyl-D-alanine (R05630, EC 2.7.8.13). Catalysed by phospho-N-acetylmuramoyl-pentapeptide-transferase: mraY (4412665_01779).
- Undecaprenyl-diphospho-N-acetylmuramoyl-L-alanyl-D-glutamyl-meso-2,6-diaminopimeloyl-D-alanyl-D-alanine <=> Undecaprenyl-diphospho-N-acetylmuramoyl-(N-acetylglucosamine)-L-alanyl-D-glutamyl-meso-2,6-diaminopimeloyl-D-alanyl-D-alanine. Undecaprenyl-diphospho-N-acetylmuramoyl-L-alanyl-D-glutamyl-meso-2,6-diaminopimeloyl-D-alanyl-D-alanine + UDP-N-acetyl-alpha-D-glucosamine <=> Undecaprenyl-diphospho-N-acetylmuramoyl-(N-acetylglucosamine)-L-alanyl-D-glutamyl-meso-2,6-diaminopimeloyl-D-alanyl-D-alanine + UDP (R05032, EC 2.4.1.227). Catalysed by UDP-N-acetylglucosamine--N-acetylmuramyl-(pentapeptide) pyrophosphoryl-undecaprenol N-acetylglucosamine transferase: murG (4412665_01776).
- Sucrose <=> D-Glucose + D-Fructose. Sucrose + H2O <=> D-Fructose + D-Glucose (R00801, EC 3.2.1.20). Catalysed by alpha-glucosidase: treA (4412665_00710), malL (4412665_01633).
- alpha,alpha-Trehalose <=> D-Glucose. alpha,alpha-Trehalose + Orthophosphate <=> D-Glucose + beta-D-Glucose 1-phosphate (R02727, EC 2.4.1.64). Catalysed by alpha,alpha-trehalose phosphorylase: kojP (4412665_01380).
- UDP-glucose <=> alpha,alpha'-Trehalose 6-phosphate. UDP-glucose + alpha-D-Glucose 6-phosphate <=> UDP + alpha,alpha'-Trehalose 6-phosphate (R02737, EC 2.4.1.15). Catalysed by trehalose 6-phosphate synthase: otsA (4412665_01128).
- alpha,alpha'-Trehalose 6-phosphate <=> alpha,alpha-Trehalose. alpha,alpha'-Trehalose 6-phosphate + H2O <=> alpha,alpha-Trehalose + Orthophosphate (R02778, EC 3.1.3.12). Catalysed by trehalose 6-phosphate phosphatase: otsB (4412665_01129).
